iMK_draft05 (jdtibochab/sensitivityAnalysis): Transport, cytosol
Organism: an organism or community that the file does not name
26 reactions and 2 genes.
The model file names no subsystems; reactions are grouped by the subsystem or pathway that their identifiers have in BiGG, VMH, KEGG or MetaCyc, so a group may be only a fragment of its pathway.

1. Glucose transport  uniport
   D-Glucose [extracellular space] <=> D-Glucose [cytosol]
   Genes: PHATRDRAFT_30620

2. Glucose transport via diffusion (vacuole [peroxisome] to cytosol)
   D-Glucose [cytosol] <=> D-Glucose [peroxisome/glyoxysome]
   Genes: CylT016984-RA
   Note: Reaction included by getModelFromHomology

3. Glycolate transport, chloroplast
   Glycolate [cytosol] => Glycolate C2H3O3 [chloroplast]

4. Quinolinate reversible mitochondrial transport
   Quinolinate [cytosol] => Quinolinate [mitochondria]

5. Aspartate semialdehyde transport, chloroplast
   L-Aspartate 4-semialdehyde [cytosol] => L-Aspartate 4-semialdehyde [chloroplast]

6. ACHMS transport
   O Acetyl L homoserine C6H11NO4 [mitochondria] => O Acetyl L homoserine C6H11NO4 [cytosol]

7. Acetate transport  mitochondrial
   Acetate [cytosol] => Acetate [mitochondria]

8. Folate transport via proton simport
   H+ [extracellular space] + Folate [extracellular space] <=> Folate [cytosol] + H+ [cytosol]

9. AHCYS transport
   S-Adenosyl-L-homocysteine [chloroplast] => S-Adenosyl-L-homocysteine [cytosol]

10. NAD transporter, peroxisome
   NADH [peroxisome/glyoxysome] => NADH [cytosol]

11. NADP transport  by free diffusion, chloroplast
   NADP+ [cytosol] => NADP+ [chloroplast]

12. NADP Transport from mitochondria to cytosol
   NADP+ [mitochondria] => NADP+ [cytosol]

13. Formate transport
   Formate [chloroplast] => Formate [cytosol]

14. Riboflavin transport, chloroplast
   Riboflavin C17H20N4O6 [cytosol] => Riboflavin C17H20N4O6 [chloroplast]

15. FAD transport by free diffusion, chloroplast
   FAD [cytosol] => FAD [chloroplast]

16. L carnitine transport out of mitochondria via diffusion
   L-Carnitine [mitochondria] => L-Carnitine [cytosol]

17. Lipoamide transport from the mitochondria to the cytosol
   Lipoamide C8H15NOS2 [mitochondria] => Lipoamide [cytosol]

18. 5"-Deoxyadenosine transport from the mitochondria to the cytosol
   5'-Deoxyadenosine [mitochondria] => 5'-Deoxyadenosine [cytosol]

19. CO transport via diffusion from the chloroplast to the cytosol
   Carbon monoxide [chloroplast] => Carbon monoxide [cytosol]

20. FADH2 transport, chloroplast
   FADH2 [cytosol] => FADH2 [chloroplast]

21. Coproporphyrinogen III transport from the chloroplast to the cytosol
   O-Phospho-L-homoserine [chloroplast] => O-Phospho-L-homoserine [cytosol]

22. Cyanide transport via diffusion (extracellular to cytosol)
   Hydrogen cyanide [extracellular space] <=> Hydrogen cyanide [cytosol]

23. Cyanate transport
   Cyanate [extracellular space] <=> Cyanate [cytosol]

24. Thiocyanate transport via diffusion (cytosol to extracellular)
   Thiocyanate [cytosol] <=> Thiocyanate [extracellular space]

25. D-Lactate transport
   D-Lactate [extracellular space] <=> D-Lactate [cytosol]

26. Ethanol reversible transport
   Ethanol [extracellular space] <=> Ethanol [cytosol]